Cardiolipin Biosynthesis CL(16:0/20:2(11Z,14Z)/18:2(9Z,12Z)/20:2(11Z,14Z)) (SMP0207065)

Organism: Homo sapiens
Category: Metabolic

Summary:
Cardiolipin (CL) is an important component of the inner mitochondrial membrane where it constitutes about 20% of the total lipid composition. It is essential for the optimal function of numerous enzymes that are involved in mitochondrial energy metabolism (Wikipedia). Cardiolipin biosynthesis occurs mainly in the mitochondria, but there also exists an alternative synthesis route for CDP-diacylglycerol that takes place in the endoplasmic reticulum. This second route may supplement this pathway. All membrane-localized enzymes are coloured dark green in the image. First, dihydroxyacetone phosphate (or glycerone phosphate) from glycolysis is used by the cytosolic enzyme glycerol-3-phosphate dehydrogenase [NAD(+)] to synthesize sn-glycerol 3-phosphate. Second, the mitochondrial outer membrane enzyme glycerol-3-phosphate acyltransferase esterifies an acyl-group to the sn-1 position of sn-glycerol 3-phosphate to form 1-acyl-sn-glycerol 3-phosphate (lysophosphatidic acid or LPA). Third, the enzyme 1-acyl-sn-glycerol-3-phosphate acyltransferase converts LPA into phosphatidic acid (PA or 1,2-diacyl-sn-glycerol 3-phosphate) by esterifying an acyl-group to the sn-2 position of the glycerol backbone. PA is then transferred to the inner mitochondrial membrane to continue cardiolipin synthesis. Fourth, magnesium-dependent phosphatidate cytidylyltransferase catalyzes the conversion of PA into CDP-diacylglycerol. Fifth, CDP-diacylglycerol--glycerol-3-phosphate 3-phosphatidyltransferase synthesizes phosphatidylglycerophosphate (PGP). Sixth, phosphatidylglycerophosphatase and protein-tyrosine phosphatase dephosphorylates PGP to form phosphatidylglycerol (PG). Last, cardiolipin synthase catalyzes the synthesis of cardiolipin by transferring a phosphatidyl group from a second CDP-diacylglycerol to PG. It requires a divalent metal cation cofactor.

Proteins:
Glycerol-3-phosphate dehydrogenase [NAD(+)], cytoplasmic (GPD1, P21695); 1-Acyl-sn-glycerol-3-phosphate acyltransferase epsilon (AGPAT5, Q9NUQ2); Phosphatidate cytidylyltransferase 2 (CDS2, O95674); CDP-diacylglycerol--glycerol-3-phosphate 3-phosphatidyltransferase, mitochondrial (PGS1, Q32NB8); Phosphatidylglycerophosphatase and protein-tyrosine phosphatase 1 (PTPMT1, Q8WUK0); Cardiolipin synthase (CRLS1, Q9UJA2); Glycerol-3-phosphate acyltransferase

Genes in the diagram:
GPAM

Metabolites:
Coenzyme A; Cytidine monophosphate; Cytidine triphosphate; Dihydroxyacetone phosphate; Eicosadienoyl-CoA; Glycerol 3-phosphate; Hydrogen Ion; LysoPA(16:0/0:0); NAD; NADH; PA(16:0/20:2(11Z,14Z)); PG(16:0/16:0); Phosphate; Pyrophosphate; Water

Reactions among these elements:
1. Dihydroxyacetone phosphate + NADH => Glycerol 3-phosphate + NAD; enzyme: Glycerol-3-phosphate dehydrogenase [NAD(+)], cytoplasmic (GPD1)
2. LysoPA(16:0/0:0) + Eicosadienoyl-CoA => Coenzyme A + PA(16:0/20:2(11Z,14Z)); enzyme: 1-Acyl-sn-glycerol-3-phosphate acyltransferase epsilon

References:
PMID 16678169, PMID 21173190, PMID 22409430, PMID 16460752, PMID 24549054, PMID 7772607, PMID 14702039, PMID 17974005